A KEGG organism pathway
Organism: Limnohabitans sp. MORI2 (Prokaryotes > Bacteria > Betaproteobacteria > Limnohabitans)
The steps and any description are KEGG's general ones. This genome's genes are matched to them by orthology.
Only part of this genome's gene assignments is listed here.

## Genes
  secA (LMORI2_21420): preprotein translocase subunit SecA [K03070; EC 7.4.2.8]
  secB (LMORI2_20810): preprotein translocase subunit SecB [K03071]
  secE (LMORI2_22900): preprotein translocase subunit SecE [K03073]
  secF (LMORI2_23980): preprotein translocase subunit SecF [K03074]
  secG (LMORI2_16990): preprotein translocase subunit SecG [K03075]
  secY (LMORI2_02180): preprotein translocase subunit SecY [K03076]
  lepB (LMORI2_19310): signal peptidase I [K03100; EC 3.4.21.89]
  lspA (LMORI2_20040): signal peptidase II [K03101; EC 3.4.23.36]
  ffh (LMORI2_04670): signal recognition particle subunit SRP54 [K03106; EC 3.6.5.4]
  tatE (LMORI2_21550): sec-independent protein translocase protein TatA [K03116]
  tatB (LMORI2_21540): sec-independent protein translocase protein TatB [K03117]
  tatC (LMORI2_21530): sec-independent protein translocase protein TatC [K03118]
  yajC (LMORI2_24000): preprotein translocase subunit YajC [K03210]
  yidC (LMORI2_24710): YidC/Oxa1 family membrane protein insertase [K03217]

Name of this pathway: Protein export - Limnohabitans sp. MORI2
KEGG pathway limm03060
Class: Genetic Information Processing > Folding, sorting and degradation
